Penicillium chrysogenum genome-scale model (SysBioChalmers/RAVEN): Peroxisomal beta oxidation (uneven)
Organism: Penicillium chrysogenum
20 reactions.

reaction | equation | compartment | EC | gene rule | PMID
r0983: peroxisomal fatty-acyl coenzyme A oxidase | heptadecanoyl-CoA + O2 => H2O2 + trans-heptadec-2-enoyl-CoA | peroxisome | 1.3.3.6 | - | -
r0984: enoyl-CoA hydratase | H2O + trans-heptadec-2-enoyl-CoA => 3-hydroxyheptadecanoyl-CoA | peroxisome | 4.2.1.17 | - | -
r0985: 3-hydroxyacyl-CoA dehydrogenase | 3-hydroxyheptadecanoyl-CoA + NAD(+) => 3-oxoheptadecanoyl-CoA + NADH | peroxisome | 1.1.1.35 | - | -
r0986: acetyl-CoA C-acyltransferase | 3-oxoheptadecanoyl-CoA + coenzyme A => acetyl-CoA + pentadecanoyl-CoA | peroxisome | 2.3.1.16 | - | -
r0987: peroxisomal fatty-acyl coenzyme A oxidase | O2 + pentadecanoyl-CoA => H2O2 + trans-pentadec-2-enoyl-CoA | peroxisome | 1.3.3.6 | - | -
r0988: enoyl-CoA hydratase | H2O + trans-pentadec-2-enoyl-CoA => 3-hydroxypentadecanoyl-CoA | peroxisome | 4.2.1.17 | - | -
r0989: 3-hydroxyacyl-CoA dehydrogenase | 3-hydroxypentadecanoyl-CoA + NAD(+) => 3-oxopentadecanoyl-CoA + NADH | peroxisome | 1.1.1.35 | - | -
r0990: acetyl-CoA C-acyltransferase | 3-oxopentadecanoyl-CoA + coenzyme A => acetyl-CoA + tridecanoyl-CoA | peroxisome | 2.3.1.16 | - | -
r0991: peroxisomal fatty-acyl coenzyme A oxidase | O2 + tridecanoyl-CoA => H2O2 + trans-tridec-2-enoyl-CoA | peroxisome | 1.3.3.6 | - | -
r0992: enoyl-CoA hydratase | H2O + trans-tridec-2-enoyl-CoA => 3-hydroxytridecanoyl-CoA | peroxisome | 4.2.1.17 | - | -
r0993: 3-hydroxyacyl-CoA dehydrogenase | 3-hydroxytridecanoyl-CoA + NAD(+) => 3-oxotridecanoyl-CoA + NADH | peroxisome | 1.1.1.35 | - | -
r0994: acetyl-CoA C-acyltransferase | 3-oxotridecanoyl-CoA + coenzyme A => acetyl-CoA + undecanoyl-CoA | peroxisome | 2.3.1.16 | - | -
r0995: peroxisomal fatty-acyl coenzyme A oxidase | O2 + undecanoyl-CoA => H2O2 + trans-undec-2-enoyl-CoA | peroxisome | 1.3.3.6 | - | -
r0996: enoyl-CoA hydratase | H2O + trans-undec-2-enoyl-CoA => 3-hydroxyundecanoyl-CoA | peroxisome | 4.2.1.17 | - | -
r0997: 3-hydroxyacyl-CoA dehydrogenase | 3-hydroxyundecanoyl-CoA + NAD(+) => 3-oxoundecanoyl-CoA + NADH | peroxisome | 1.1.1.35 | - | -
r0998: acetyl-CoA C-acyltransferase | 3-oxoundecanoyl-CoA + coenzyme A => acetyl-CoA + nonanoyl-CoA | peroxisome | 2.3.1.16 | - | -
r0999: peroxisomal fatty-acyl coenzyme A oxidase | nonanoyl-CoA + O2 => H2O2 + trans-non-2-enoyl-CoA | peroxisome | 1.3.3.6 | - | -
r1000: enoyl-CoA hydratase | H2O + trans-non-2-enoyl-CoA => 3-hydroxynonanoyl-CoA | peroxisome | 4.2.1.17 | - | -
r1001: 3-hydroxyacyl-CoA dehydrogenase | 3-hydroxynonanoyl-CoA + NAD(+) => 3-oxononanoyl-CoA + NADH | peroxisome | 1.1.1.35 | - | -
r1002: acetyl-CoA C-acyltransferase | 3-oxononanoyl-CoA + coenzyme A => acetyl-CoA + heptanoyl-CoA | peroxisome | 2.3.1.16 | - | -